A KEGG organism pathway
Organism: Salmonella enterica subsp. enterica serovar Agona 24249 (Prokaryotes > Bacteria > Enterobacteria > Salmonella)
Genes are placed on KEGG's reference pathway by orthology. The organism may not use every step.

## Reactions
- Chloroacetic acid => Glycolate. Chloroacetic acid + H2O <=> Glycolate + Hydrochloric acid (R05287, EC 3.8.1.3). Catalysed by haloacetate dehalogenase: Q786_01635.
- trans-3-Chloro-2-propene-1-ol => trans-3-Chloroallyl aldehyde. trans-3-Chloro-2-propene-1-ol + NAD+ <=> trans-3-Chloroallyl aldehyde + NADH + H+ (R05233, EC 1.1.1.1). Catalysed by alcohol dehydrogenase: Q786_19855; S-(hydroxymethyl)glutathione dehydrogenase / alcohol dehydrogenase: Q786_07070; acetaldehyde dehydrogenase / alcohol dehydrogenase: Q786_06445; alcohol dehydrogenase, propanol-preferring: adhP (Q786_07390).
- cis-3-Chloro-2-propene-1-ol => cis-3-Chloroallyl aldehyde. cis-3-Chloro-2-propene-1-ol + NAD+ <=> cis-3-Chloroallyl aldehyde + NADH + H+ (R05234, EC 1.1.1.1). Catalysed by alcohol dehydrogenase: Q786_19855; S-(hydroxymethyl)glutathione dehydrogenase / alcohol dehydrogenase: Q786_07070; acetaldehyde dehydrogenase / alcohol dehydrogenase: Q786_06445; alcohol dehydrogenase, propanol-preferring: adhP.

The pathway described above: Chloroalkane and chloroalkene degradation - Salmonella enterica subsp. enterica serovar Agona 24249
KEGG pathway sens00625
Class: Metabolism > Xenobiotics biodegradation and metabolism
